A KEGG organism pathway
Organism: Clostridium botulinum E3 (Prokaryotes > Bacteria > Clostridia > Clostridium)
Projected from a reference pathway through KEGG orthologs, so not all of it need apply to this organism.

[Reactions]
- Hydrogen selenide => Selenophosphoric acid. ATP + Hydrogen selenide + H2O <=> AMP + Selenophosphoric acid + Orthophosphate (R03595, EC 2.7.9.3). Catalysed by selenide, water dikinase: selD (CLH_0607).
- Selenohomocysteine => L-Selenomethionine. Selenohomocysteine + 5-Methyltetrahydropteroyltri-L-glutamate <=> L-Selenomethionine + Tetrahydropteroyltri-L-glutamate (R09365, EC 2.1.1.13). Catalysed by 5-methyltetrahydrofolate--homocysteine methyltransferase: CLH_2581.
- L-Selenomethionine => Selenomethionyl-tRNA(Met). ATP + L-Selenomethionine + tRNA(Met) <=> AMP + Diphosphate + Selenomethionyl-tRNA(Met) (R04773, EC 6.1.1.10). Catalysed by methionyl-tRNA synthetase: metG (CLH_0096).
- Selenite => Hydrogen selenide. Hydrogen selenide + 3 NADP+ + 3 H2O <=> Selenite + 3 NADPH + 5 H+ (R03596, EC 1.8.1.9). Catalysed by thioredoxin reductase (NADPH): CLH_0206, gidA (CLH_2301), CLH_2952.
- Methylselenic acid => Methaneselenol. 2 NADPH + 2 H+ + Methylselenic acid <=> 2 NADP+ + 2 H2O + Methaneselenol (R09372, EC 1.8.1.9). Catalysed by thioredoxin reductase (NADPH): CLH_0206, gidA, CLH_2952.

[Other genes on the map]
- CLH_0734: cysteine desulphurase, SufS

This pathway is Selenocompound metabolism - Clostridium botulinum E3.
KEGG pathway cbt00450
Class: Metabolism > Metabolism of other amino acids
